Cardiolipin Biosynthesis CL(18:4(6Z,9Z,12Z,15Z)/18:2(9Z,12Z)/16:1(9Z)/20:3(11Z,14Z,17Z)) (SMP0219862)

Organism: Homo sapiens
Category: Metabolic

Summary
Cardiolipin (CL) is an important component of the inner mitochondrial membrane where it constitutes about 20% of the total lipid composition. It is essential for the optimal function of numerous enzymes that are involved in mitochondrial energy metabolism (Wikipedia). Cardiolipin biosynthesis occurs mainly in the mitochondria, but there also exists an alternative synthesis route for CDP-diacylglycerol that takes place in the endoplasmic reticulum. This second route may supplement this pathway. All membrane-localized enzymes are coloured dark green in the image. First, dihydroxyacetone phosphate (or glycerone phosphate) from glycolysis is used by the cytosolic enzyme glycerol-3-phosphate dehydrogenase [NAD(+)] to synthesize sn-glycerol 3-phosphate. Second, the mitochondrial outer membrane enzyme glycerol-3-phosphate acyltransferase esterifies an acyl-group to the sn-1 position of sn-glycerol 3-phosphate to form 1-acyl-sn-glycerol 3-phosphate (lysophosphatidic acid or LPA). Third, the enzyme 1-acyl-sn-glycerol-3-phosphate acyltransferase converts LPA into phosphatidic acid (PA or 1,2-diacyl-sn-glycerol 3-phosphate) by esterifying an acyl-group to the sn-2 position of the glycerol backbone. PA is then transferred to the inner mitochondrial membrane to continue cardiolipin synthesis. Fourth, magnesium-dependent phosphatidate cytidylyltransferase catalyzes the conversion of PA into CDP-diacylglycerol. Fifth, CDP-diacylglycerol--glycerol-3-phosphate 3-phosphatidyltransferase synthesizes phosphatidylglycerophosphate (PGP). Sixth, phosphatidylglycerophosphatase and protein-tyrosine phosphatase dephosphorylates PGP to form phosphatidylglycerol (PG). Last, cardiolipin synthase catalyzes the synthesis of cardiolipin by transferring a phosphatidyl group from a second CDP-diacylglycerol to PG. It requires a divalent metal cation cofactor.

Reactions among these elements
1. Dihydroxyacetone phosphate + NADH => Glycerol 3-phosphate + NAD; catalyst: Glycerol-3-phosphate dehydrogenase [NAD(+)], cytoplasmic (GPD1)
2. Stearidonoyl-CoA + Glycerol 3-phosphate => Coenzyme A + LysoPA(18:4(6Z,9Z,12Z,15Z)/0:0); catalyst: Glycerol-3-phosphate acyltransferase (GPAM)

Proteins
Glycerol-3-phosphate dehydrogenase [NAD(+)], cytoplasmic (GPD1, P21695); 1-Acyl-sn-glycerol-3-phosphate acyltransferase epsilon (AGPAT5, Q9NUQ2); Phosphatidate cytidylyltransferase 2 (CDS2, O95674); CDP-diacylglycerol--glycerol-3-phosphate 3-phosphatidyltransferase, mitochondrial (PGS1, Q32NB8); Phosphatidylglycerophosphatase and protein-tyrosine phosphatase 1 (PTPMT1, Q8WUK0); Cardiolipin synthase (CRLS1, Q9UJA2); Glycerol-3-phosphate acyltransferase

Genes in the diagram
GPAM

Metabolites
Coenzyme A; Cytidine monophosphate; Cytidine triphosphate; Dihydroxyacetone phosphate; Glycerol 3-phosphate; Hydrogen Ion; Linoleoyl-CoA; LysoPA(18:4(6Z,9Z,12Z,15Z)/0:0); NAD; NADH; PA(18:4(6Z,9Z,12Z,15Z)/18:2(9Z,12Z)); PG(16:0/16:0); Phosphate; Pyrophosphate; Stearidonoyl-CoA; Water

References
PMID 16678169, PMID 21173190, PMID 22409430, PMID 16460752, PMID 24549054, PMID 7772607, PMID 14702039, PMID 17974005